filtered-Reactions.tbl (DriesClose/Validation-PaRMMoSaHN): trehalose degradation V
Organism: an organism or community that the file does not name
8 reactions and 3 genes.

- D-Glucose + ATP -> H+ + ADP + D-glucose-6-phosphate in the cytosol. ATP:D-glucose 6-phosphotransferase (EC 2.7.1.1, 2.7.1.2), encoded by KMAKEL_04470. KEGG R00299; MetaNetX MNXR100612.
- Glucose-1-phosphate <-> D-glucose-6-phosphate in the cytosol. alpha-D-Glucose 1-phosphate 1,6-phosphomutase (EC 5.4.2.2, 2.7.5.1), encoded by KMAKEL_12635. KEGG R08639; MetaNetX MNXR102548.
- Ribose 1-phosphate <-> ribose-5-phosphate in the cytosol. D-Ribose 1,5-phosphomutase (EC 5.4.2.7, 2.7.5.6), encoded by KMAKEL_08225 or KMAKEL_12635. MetaNetX MNXR106810.
- beta-D-Glucose + ATP -> H+ + ADP + beta-D-Glucose 6-phosphate in the cytosol. ATP:beta-D-glucose 6-phosphotransferase (EC 2.7.1.1, 2.7.1.2), encoded by KMAKEL_04470. KEGG R01600; MetaNetX MNXR107081.
- Glucose-1-phosphate <-> beta-D-Glucose 6-phosphate in the cytosol. alpha-D-glucose 1,6-phosphomutase (EC 5.4.2.2, 2.7.5.1), encoded by KMAKEL_12635.
- alpha-D-Hexose 1-phosphate <-> alpha-D-Hexose 6-phosphate in the cytosol. alpha-D-Hexose 1-phosphate 1,6-phosphomutase (EC 5.4.2.2, 2.7.5.1), encoded by KMAKEL_12635. KEGG R03319; MetaNetX MNXR108091.
- Ribose 1-phosphate <-> alpha-D-Ribose 5-phosphate in the cytosol. D-Ribose 1,5-phosphomutase (EC 5.4.2.7, 2.7.5.6), encoded by KMAKEL_08225 or KMAKEL_12635.
- ATP + ALPHA-D-GLUCOSE -> H+ + ADP + 6-O-phosphonato-alpha-D-glucopyranose in the cytosol. ATP:alpha-D-glucose 6-phosphotransferase (EC 2.7.1.1, 2.7.1.2), encoded by KMAKEL_04470.

Genes: KMAKEL_04470, KMAKEL_12635, KMAKEL_08225